Fatty Acid Degradation in Malacoplasma penetrans HF-2
Subsystem of KBase model GCF_000011225.1, a genome-scale metabolic model of Malacoplasma penetrans HF-2. It holds 3 reactions.
The model file names no subsystems; reactions are grouped by the subsystem or pathway that their identifiers have in BiGG, VMH, KEGG or MetaCyc, so a group may be only a fragment of its pathway.

1. Fatty acid oxidation (double bond on odd num. carbon), peroxisomal
   8 NADH + 9 Acetyl-CoA + 7 H2O2 + 9 H+ => 8 H2O + 8 NAD + 7 O2 + 8 CoA + Octadecenoyl-CoA  (cytosol)

2. Fatty acid oxidation (double bond on odd num. carbon), peroxisomal
   6 NADH + 7 Acetyl-CoA + 5 H2O2 + 7 H+ => 6 H2O + 6 NAD + 5 O2 + 6 CoA + Tetradecenoyl-CoA  (cytosol)

3. Acetyl-CoA:acetyl-CoA C-acetyltransferase, EC 2.3.1.9
   2 Acetyl-CoA => CoA + Acetoacetyl-CoA  (cytosol)
   KEGG R00238